Glyoxylate and dicarboxylate metabolism in an organism or community that the file does not name
Subsystem of SRR9274798.asm1 (Gibbons-Lab/2021_microbiome_course_data), a genome-scale metabolic model of an organism or community that the file does not name. It holds 4 reactions and 4 genes.
The model file names no subsystems; reactions are grouped by the subsystem or pathway that their identifiers have in BiGG, VMH, KEGG or MetaCyc, so a group may be only a fragment of its pathway.

1. 2-dehydro-3-deoxy-phosphogluconate aldolase (DDPGA), EC 4.1.3.16, 4.1.3.42
   4 Hydroxy 2 oxoglutarate <=> Glyoxylate + Pyruvate  (cytosol)
   Rhea 18169, 18170; KEGG R00470; MetaNetX MNXR97219

2. Glyoxylate oxidase (GLXO1)
   Glyoxylate + H2O + NAD+ => 2 H+ + NADH + Oxalate  (cytosol)
   Genes: k141_18_17 or k141_74_112
   MetaNetX MNXR100304

3. Serine-glyoxilate aminotransferase (SPT_syn), EC 2.6.1.45
   Glyoxylate + L-Serine <=> Glycine + Hydroxypyruvate  (cytosol)
   Rhea 19125, 19126; KEGG R00588; MetaNetX MNXR104361

4. (3R)-3-Hydroxybutanoyl-CoA hydro-lyase (HBCHLR), EC 4.2.1.55
   (R)-3-Hydroxybutyryl-CoA <=> Crotonoyl-CoA + H2O  (cytosol)
   Genes: k141_46_11 or k141_46_12
   MetaNetX MNXR94890

Genes: k141_18_17, k141_74_112, k141_46_11, k141_46_12